modelPP_hLF (edkerk/pcSecYeastSpecies): Transport (part 9 of 32)
Organism: Komagataella phaffii GS115
6212 reactions and 186 genes.
The model file names no subsystems; reactions are grouped by the subsystem or pathway that their identifiers have in BiGG, VMH, KEGG or MetaCyc, so a group may be only a fragment of its pathway.

reaction | equation | compartment | EC | gene rule | PMID
export PAS_chr1-3_0250 subunit from m | PAS_chr1-3_0250_subunit [mitochondrion] -> PAS_chr1-3_0250_subunit [cytoplasm] | several | - | - | -
export PAS_chr1-3_0250 subunit from m | PAS_chr1-3_0250_subunit [mitochondrion] -> PAS_chr1-3_0250_subunit [cytoplasm] | several | - | - | -
PAS_chr1-3_0251_Post_translation_PSTA_sec_BIP_NEFS_complex | 10 H2O [cytoplasm] + 10 ATP [cytoplasm] + PAS_chr1-3_0251_translocate_3 [cytoplasm] -> 10 H+ [cytoplasm] + 10 Phosphate [cytoplasm] + 10 ADP [cytoplasm] + PAS_chr1-3_0251 [endoplasmic reticulum] | several | - | - | -
PAS_chr1-3_0251_Signal peptidase | H2O [cytoplasm] + PAS_chr1-3_0251_translocate_3 [cytoplasm] -> PAS_chr1-3_0251 [endoplasmic reticulum] + PAS_chr1-3_0251_sp [endoplasmic reticulum] | several | - | - | -
PAS_chr1-3_0251_export sp to cytosol | PAS_chr1-3_0251_sp [endoplasmic reticulum] -> PAS_chr1-3_0251_sp [cytoplasm] | several | - | - | -
PAS_chr1-3_0251_ERADM_sec_Sbh1p_Sss1p_Ssh1p_Cdc48p_Ubx2p_Ufd1p_Npl4p_complex | 8 Ubiquitin_for_Transfer [cytoplasm] + PAS_chr1-3_0251_misf_G5 [endoplasmic reticulum] -> 8 Ubiquitin [cytoplasm] + PAS_chr1-3_0251_misf_G6 [cytoplasm] | several | - | - | -
PAS_chr1-3_0251_COPII_common_ERGLA_Sec12p_Sar1p_Sec23p_Sec24p_Erv29p COPII formation | PAS_chr1-3_0251_COP_coated [endoplasmic reticulum] -> PAS_chr1-3_0251_COP_coated [cytoplasm] | several | - | - | -
PAS_chr1-3_0251_COPII_common_ERGLA_Ypt1p_Uso1p_bug1p_Bet3p_Bet5p_Trs20p_Trs23p_Trs31p_Trs33p COPII fusion | H2O [cytoplasm] + GTP [cytoplasm] + PAS_chr1-3_0251_COP_coated [cytoplasm] -> H+ [cytoplasm] + Phosphate [cytoplasm] + GDP [cytoplasm] + PAS_chr1-3_0251 [Golgi] | several | - | - | -
PAS chr1-3 0251 mature GLER COPI formation Arf1p Gea2p Rer1p Erd2p Cop1p Sec26p Sec27p Sec21p Ret2p Sec28p Ret3p | 2 H2O [cytoplasm] + 2 GTP [cytoplasm] + PAS_chr1-3_0251_mature [Golgi] -> 2 H+ [cytoplasm] + 2 Phosphate [cytoplasm] + 2 GDP [cytoplasm] + PAS_chr1-3_0251_mature_COPI_G1 [cytoplasm] | several | - | - | -
PAS chr1-3 0251 mature GLER COPI uncoating and fission Rer1p Ret2p Cop1p Sec27p Sec21p Bet1p | PAS_chr1-3_0251_mature_COPI_G1 [cytoplasm] -> PAS_chr1-3_0251_mature [endoplasmic reticulum] | several | - | - | -
PAS_chr1-3_0251_mature_GLER3_final demand | PAS_chr1-3_0251_mature [endoplasmic reticulum] -> PAS_chr1-3_0251_folding [endoplasmic reticulum membrane] | several | - | - | -
DOLPMT5_no_1_fwd_complex_formation | PAS_chr1-3_0251_folding [endoplasmic reticulum membrane] -> DOLPMT5_no_1_fwd_complex [cytoplasm] | several | - | - | -
sec_Och1p_complex_formation | PAS_chr1-3_0251_folding [endoplasmic reticulum membrane] -> sec_Och1p_complex [Golgi] | several | - | - | -
Importing PAS_chr1-3_0269 into m | PAS_chr1-3_0269_peptide [cytoplasm] -> PAS_chr1-3_0269_peptide [mitochondrion] | several | - | - | -
export PAS_chr1-3_0269 subunit from m | PAS_chr1-3_0269_subunit [mitochondrion] -> PAS_chr1-3_0269_subunit [cytoplasm] | several | - | - | -
export PAS_chr1-3_0269 subunit from m | PAS_chr1-3_0269_subunit [mitochondrion] -> PAS_chr1-3_0269_subunit [cytoplasm] | several | - | - | -
Importing PAS_chr1-3_0271 into m | PAS_chr1-3_0271_peptide [cytoplasm] -> PAS_chr1-3_0271_peptide [mitochondrion] | several | - | - | -
export PAS_chr1-3_0271 subunit from m | PAS_chr1-3_0271_subunit [mitochondrion] -> PAS_chr1-3_0271_subunit [cytoplasm] | several | - | - | -
export PAS_chr1-3_0271 subunit from m | PAS_chr1-3_0271_subunit [mitochondrion] -> PAS_chr1-3_0271_subunit [cytoplasm] | several | - | - | -
PAS_chr1-3_0273_Post_translation_PSTA_sec_BIP_NEFS_complex | 10 H2O [cytoplasm] + 10 ATP [cytoplasm] + PAS_chr1-3_0273_translocate_3 [cytoplasm] -> 10 H+ [cytoplasm] + 10 Phosphate [cytoplasm] + 10 ADP [cytoplasm] + PAS_chr1-3_0273 [endoplasmic reticulum] | several | - | - | -
PAS_chr1-3_0273_Signal peptidase | H2O [cytoplasm] + PAS_chr1-3_0273_translocate_3 [cytoplasm] -> PAS_chr1-3_0273 [endoplasmic reticulum] + PAS_chr1-3_0273_sp [endoplasmic reticulum] | several | - | - | -
PAS_chr1-3_0273_export sp to cytosol | PAS_chr1-3_0273_sp [endoplasmic reticulum] -> PAS_chr1-3_0273_sp [cytoplasm] | several | - | - | -
PAS_chr1-3_0273_Survaliancecplx formation of misfoled protein_Yos9p_Hrd1p_Hrd3p | 8 Ubiquitin_for_Transfer [cytoplasm] + PAS_chr1-3_0273_misf_G5 [endoplasmic reticulum] -> 8 Ubiquitin [cytoplasm] + PAS_chr1-3_0273_misf_G6 [cytoplasm] | several | - | - | -
PAS_chr1-3_0273_COPII_common_ERGLA_Sec12p_Sar1p_Sec23p_Sec24p_Erv29p COPII formation | PAS_chr1-3_0273_COP_coated [endoplasmic reticulum] -> PAS_chr1-3_0273_COP_coated [cytoplasm] | several | - | - | -
PAS_chr1-3_0273_COPII_common_ERGLA_Ypt1p_Uso1p_bug1p_Bet3p_Bet5p_Trs20p_Trs23p_Trs31p_Trs33p COPII fusion | H2O [cytoplasm] + GTP [cytoplasm] + PAS_chr1-3_0273_COP_coated [cytoplasm] -> H+ [cytoplasm] + Phosphate [cytoplasm] + GDP [cytoplasm] + PAS_chr1-3_0273 [Golgi] | several | - | - | -
PAS chr1-3 0273 mature transportFromGolgiToOthercompartment | PAS_chr1-3_0273_mature [Golgi] -> PAS_chr1-3_0273_folding [mitochondrion] | several | - | - | -
CYSS_no_1_fwd_complex_formation | PAS_chr1-3_0273_folding [mitochondrion] -> CYSS_no_1_fwd_complex [cytoplasm] | several | - | - | -
PAS_chr1-4_0017_Post_translation_PSTA_sec_BIP_NEFS_complex | 15 H2O [cytoplasm] + 15 ATP [cytoplasm] + PAS_chr1-4_0017_translocate_3 [cytoplasm] -> 15 H+ [cytoplasm] + 15 Phosphate [cytoplasm] + 15 ADP [cytoplasm] + PAS_chr1-4_0017 [endoplasmic reticulum] | several | - | - | -
PAS_chr1-4_0017_Signal peptidase | H2O [cytoplasm] + PAS_chr1-4_0017_translocate_3 [cytoplasm] -> PAS_chr1-4_0017 [endoplasmic reticulum] + PAS_chr1-4_0017_sp [endoplasmic reticulum] | several | - | - | -
PAS_chr1-4_0017_export sp to cytosol | PAS_chr1-4_0017_sp [endoplasmic reticulum] -> PAS_chr1-4_0017_sp [cytoplasm] | several | - | - | -
PAS chr1-4 0017 OG M1 M9 ERADM sec Sbh1p Sss1p Ssh1p Cdc48p Ubx2p Ufd1p Npl4p complex | 8 Ubiquitin_for_Transfer [cytoplasm] + PAS_chr1-4_0017_OG_M1_M9_misf_G5 [endoplasmic reticulum] -> 8 Ubiquitin [cytoplasm] + PAS_chr1-4_0017_OG_M1_M9_misf_G6 [cytoplasm] | several | - | - | -
PAS chr1-4 0017 OG M1 M9 ERAD sec Dsk2p Rad23p Png1p Uba1p complex | PAS_chr1-4_0017_OG_M1_M9_misf_G6 [cytoplasm] -> 4 N-Acetyl-D-glucosamine 1-phosphate [cytoplasm] + 16 D-Mannose [endoplasmic reticulum] + PAS_chr1-4_0017_misfolding [cytoplasm] | several | - | - | -
PAS_chr1-4_0017_OG_M1_M8_COPII_common_ERGLA_Sec12p_Sar1p_Sec23p_Sec24p_Erv29p COPII formation | PAS_chr1-4_0017_OG_M1_M8_COP_coated [endoplasmic reticulum] -> PAS_chr1-4_0017_OG_M1_M8_COP_coated [cytoplasm] | several | - | - | -
PAS_chr1-4_0017_OG_M1_M8_COPII_common_ERGLA_Ypt1p_Uso1p_bug1p_Bet3p_Bet5p_Trs20p_Trs23p_Trs31p_Trs33p COPII fusion | H2O [cytoplasm] + GTP [cytoplasm] + PAS_chr1-4_0017_OG_M1_M8_COP_coated [cytoplasm] -> H+ [cytoplasm] + Phosphate [cytoplasm] + GDP [cytoplasm] + PAS_chr1-4_0017_OG_M1_M8 [Golgi] | several | - | - | -
PAS chr1-4 0017 OG M1 M8 GNG G4 GOG G1 mature GLER COPI formation Arf1p Gea2p Rer1p Erd2p Cop1p Sec26p Sec27p Sec21p Ret2p Sec28p Ret3p | 2 H2O [cytoplasm] + 2 GTP [cytoplasm] + PAS_chr1-4_0017_OG_M1_M8_GNG_G4_GOG_G1_mature [Golgi] -> 2 H+ [cytoplasm] + 2 Phosphate [cytoplasm] + 2 GDP [cytoplasm] + PAS_chr1-4_0017_OG_M1_M8_GNG_G4_GOG_G1_mature_COPI_G1 [cytoplasm] | several | - | - | -
PAS chr1-4 0017 OG M1 M8 GNG G4 GOG G1 mature GLER COPI uncoating and fission Rer1p Ret2p Cop1p Sec27p Sec21p Bet1p | PAS_chr1-4_0017_OG_M1_M8_GNG_G4_GOG_G1_mature_COPI_G1 [cytoplasm] -> PAS_chr1-4_0017_mature [endoplasmic reticulum] | several | - | - | -
PAS_chr1-4_0017_OG_M1_M8_GNG_G4_GOG_G1_mature_GLER3_final demand | PAS_chr1-4_0017_mature [endoplasmic reticulum] -> PAS_chr1-4_0017_folding [endoplasmic reticulum membrane] | several | - | - | -
POLYPPE_no_1_fwd_complex_formation | PAS_chr1-4_0017_folding [endoplasmic reticulum membrane] -> POLYPPE_no_1_fwd_complex [cytoplasm] | several | - | - | -
POLYPPE_no_1_rvs_complex_formation | PAS_chr1-4_0017_folding [endoplasmic reticulum membrane] -> POLYPPE_no_1_rvs_complex [cytoplasm] | several | - | - | -
OLIGOPK_no_1_fwd_complex_formation | PAS_chr1-4_0017_folding [endoplasmic reticulum membrane] -> OLIGOPK_no_1_fwd_complex [cytoplasm] | several | - | - | -
OLIGOPK_no_1_rvs_complex_formation | PAS_chr1-4_0017_folding [endoplasmic reticulum membrane] -> OLIGOPK_no_1_rvs_complex [cytoplasm] | several | - | - | -
Importing PAS_chr1-4_0019 into m | PAS_chr1-4_0019_peptide [cytoplasm] -> PAS_chr1-4_0019_peptide [mitochondrion] | several | - | - | -
export PAS_chr1-4_0019 subunit from m | PAS_chr1-4_0019_subunit [mitochondrion] -> PAS_chr1-4_0019_subunit [cytoplasm] | several | - | - | -
export PAS_chr1-4_0019 subunit from m | PAS_chr1-4_0019_subunit [mitochondrion] -> PAS_chr1-4_0019_subunit [cytoplasm] | several | - | - | -
Importing PAS_chr1-4_0039 into m | PAS_chr1-4_0039_peptide [cytoplasm] -> PAS_chr1-4_0039_peptide [mitochondrion] | several | - | - | -
export PAS_chr1-4_0039 subunit from m | PAS_chr1-4_0039_subunit [mitochondrion] -> PAS_chr1-4_0039_subunit [cytoplasm] | several | - | - | -
export PAS_chr1-4_0039 subunit from m | PAS_chr1-4_0039_subunit [mitochondrion] -> PAS_chr1-4_0039_subunit [cytoplasm] | several | - | - | -
PAS_chr1-4_0050_Post_translation_PSTA_sec_BIP_NEFS_complex | 11 H2O [cytoplasm] + 11 ATP [cytoplasm] + PAS_chr1-4_0050_translocate_3 [cytoplasm] -> 11 H+ [cytoplasm] + 11 Phosphate [cytoplasm] + 11 ADP [cytoplasm] + PAS_chr1-4_0050 [endoplasmic reticulum] | several | - | - | -
PAS_chr1-4_0050_Signal peptidase | H2O [cytoplasm] + PAS_chr1-4_0050_translocate_3 [cytoplasm] -> PAS_chr1-4_0050 [endoplasmic reticulum] + PAS_chr1-4_0050_sp [endoplasmic reticulum] | several | - | - | -
PAS_chr1-4_0050_export sp to cytosol | PAS_chr1-4_0050_sp [endoplasmic reticulum] -> PAS_chr1-4_0050_sp [cytoplasm] | several | - | - | -
PAS chr1-4 0050 M9 ERADM sec Sbh1p Sss1p Ssh1p Cdc48p Ubx2p Ufd1p Npl4p complex | 8 Ubiquitin_for_Transfer [cytoplasm] + PAS_chr1-4_0050_M9_misf_G5 [endoplasmic reticulum] -> 8 Ubiquitin [cytoplasm] + PAS_chr1-4_0050_M9_misf_G6 [cytoplasm] | several | - | - | -
PAS chr1-4 0050 M9 ERAD sec Dsk2p Rad23p Png1p Uba1p complex | PAS_chr1-4_0050_M9_misf_G6 [cytoplasm] -> 2 N-Acetyl-D-glucosamine 1-phosphate [cytoplasm] + 7 D-Mannose [endoplasmic reticulum] + PAS_chr1-4_0050_misfolding [cytoplasm] | several | - | - | -
PAS_chr1-4_0050_M8_COPII_common_ERGLA_Sec12p_Sar1p_Sec23p_Sec24p_Erv29p COPII formation | PAS_chr1-4_0050_M8_COP_coated [endoplasmic reticulum] -> PAS_chr1-4_0050_M8_COP_coated [cytoplasm] | several | - | - | -
PAS_chr1-4_0050_M8_COPII_common_ERGLA_Ypt1p_Uso1p_bug1p_Bet3p_Bet5p_Trs20p_Trs23p_Trs31p_Trs33p COPII fusion | H2O [cytoplasm] + GTP [cytoplasm] + PAS_chr1-4_0050_M8_COP_coated [cytoplasm] -> H+ [cytoplasm] + Phosphate [cytoplasm] + GDP [cytoplasm] + PAS_chr1-4_0050_M8 [Golgi] | several | - | - | -
PAS chr1-4 0050 M8 GNG G4 mature GLER COPI formation Arf1p Gea2p Rer1p Erd2p Cop1p Sec26p Sec27p Sec21p Ret2p Sec28p Ret3p | 2 H2O [cytoplasm] + 2 GTP [cytoplasm] + PAS_chr1-4_0050_M8_GNG_G4_mature [Golgi] -> 2 H+ [cytoplasm] + 2 Phosphate [cytoplasm] + 2 GDP [cytoplasm] + PAS_chr1-4_0050_M8_GNG_G4_mature_COPI_G1 [cytoplasm] | several | - | - | -
PAS chr1-4 0050 M8 GNG G4 mature GLER COPI uncoating and fission Rer1p Ret2p Cop1p Sec27p Sec21p Bet1p | PAS_chr1-4_0050_M8_GNG_G4_mature_COPI_G1 [cytoplasm] -> PAS_chr1-4_0050_mature [endoplasmic reticulum] | several | - | - | -
PAS_chr1-4_0050_M8_GNG_G4_mature_GLER3_final demand | PAS_chr1-4_0050_mature [endoplasmic reticulum] -> PAS_chr1-4_0050_folding [endoplasmic reticulum membrane] | several | - | - | -
G13MTg_no_3_fwd_complex_formation | PAS_chr1-4_0050_folding [endoplasmic reticulum membrane] -> G13MTg_no_3_fwd_complex [cytoplasm] | several | - | - | -
G16MTg_no_3_fwd_complex_formation | PAS_chr1-4_0050_folding [endoplasmic reticulum membrane] -> G16MTg_no_3_fwd_complex [cytoplasm] | several | - | - | -
G12MT1g_no_3_fwd_complex_formation | PAS_chr1-4_0050_folding [endoplasmic reticulum membrane] -> G12MT1g_no_3_fwd_complex [cytoplasm] | several | - | - | -
G12MT2g_no_3_fwd_complex_formation | PAS_chr1-4_0050_folding [endoplasmic reticulum membrane] -> G12MT2g_no_3_fwd_complex [cytoplasm] | several | - | - | -
Importing PAS_chr1-4_0058 into m | PAS_chr1-4_0058_peptide [cytoplasm] -> PAS_chr1-4_0058_peptide [mitochondrion] | several | - | - | -
export PAS_chr1-4_0058 subunit from m | PAS_chr1-4_0058_subunit [mitochondrion] -> PAS_chr1-4_0058_subunit [cytoplasm] | several | - | - | -
export PAS_chr1-4_0058 subunit from m | PAS_chr1-4_0058_subunit [mitochondrion] -> PAS_chr1-4_0058_subunit [cytoplasm] | several | - | - | -
PAS_chr1-4_0064_Post_translation_PSTB_sec_Get1_Get2_complex | PAS_chr1-4_0064_translocate_2 [cytoplasm] -> PAS_chr1-4_0064 [endoplasmic reticulum] | several | - | - | -
PAS_chr1-4_0064_GPI_G6_M9_Survaliancecplx formation of misfoled protein_Yos9p_Hrd1p_Hrd3p | 8 Ubiquitin_for_Transfer [cytoplasm] + PAS_chr1-4_0064_GPI_G6_M9_misf_G5 [endoplasmic reticulum] -> 8 Ubiquitin [cytoplasm] + PAS_chr1-4_0064_GPI_G6_M9_misf_G6 [cytoplasm] | several | - | - | -
PAS chr1-4 0064 GPI G6 M9 ERAD sec Dsk2p Rad23p Png1p Uba1p complex | PAS_chr1-4_0064_GPI_G6_M9_misf_G6 [cytoplasm] -> 2 N-Acetyl-D-glucosamine 1-phosphate [cytoplasm] + 7 D-Mannose [endoplasmic reticulum] + PAS_chr1-4_0064_misfolding [cytoplasm] | several | - | - | -
PAS_chr1-4_0064_GPI_G6_M8_COPII_GPI_ERGLB_Sec13p_Sec31p_Sec16p_Sed4p_Sec5p_Sec17p COPII formation | PAS_chr1-4_0064_GPI_G6_M8_GPI_G1_COP [endoplasmic reticulum] -> PAS_chr1-4_0064_GPI_G6_M8_GPI_G2_COP [cytoplasm] | several | - | - | -
PAS_chr1-4_0064_GPI_G6_M8_COPII_GPI_ERGLB_Ypt1p_Uso1p_Bet3p_Bet5p_Trs20p_Trs23p_Trs31p_Trs33p_complex COPII fusion | H2O [cytoplasm] + GTP [cytoplasm] + PAS_chr1-4_0064_GPI_G6_M8_GPI_G2_COP [cytoplasm] -> H+ [cytoplasm] + Phosphate [cytoplasm] + GDP [cytoplasm] + PAS_chr1-4_0064_GPI_G6_M8 [Golgi] | several | - | - | -
PAS chr1-4 0064 GPI G6 M8 GNG G4 mature GLER COPI formation Arf1p Gea2p Rer1p Erd2p Cop1p Sec26p Sec27p Sec21p Ret2p Sec28p Ret3p | 2 H2O [cytoplasm] + 2 GTP [cytoplasm] + PAS_chr1-4_0064_GPI_G6_M8_GNG_G4_mature [Golgi] -> 2 H+ [cytoplasm] + 2 Phosphate [cytoplasm] + 2 GDP [cytoplasm] + PAS_chr1-4_0064_GPI_G6_M8_GNG_G4_mature_COPI_G1 [cytoplasm] | several | - | - | -
PAS chr1-4 0064 GPI G6 M8 GNG G4 mature GLER COPI uncoating and fission Rer1p Ret2p Cop1p Sec27p Sec21p Bet1p | PAS_chr1-4_0064_GPI_G6_M8_GNG_G4_mature_COPI_G1 [cytoplasm] -> PAS_chr1-4_0064_mature [endoplasmic reticulum] | several | - | - | -
Importing PAS_chr1-4_0071 into m | PAS_chr1-4_0071_peptide [cytoplasm] -> PAS_chr1-4_0071_peptide [mitochondrion] | several | - | - | -
export PAS_chr1-4_0071 subunit from m | PAS_chr1-4_0071_subunit [mitochondrion] -> PAS_chr1-4_0071_subunit [cytoplasm] | several | - | - | -
export PAS_chr1-4_0071 subunit from m | PAS_chr1-4_0071_subunit [mitochondrion] -> PAS_chr1-4_0071_subunit [cytoplasm] | several | - | - | -
PAS_chr1-4_0080_Post_translation_PSTA_sec_BIP_NEFS_complex | 16 H2O [cytoplasm] + 16 ATP [cytoplasm] + PAS_chr1-4_0080_translocate_3 [cytoplasm] -> 16 H+ [cytoplasm] + 16 Phosphate [cytoplasm] + 16 ADP [cytoplasm] + PAS_chr1-4_0080 [endoplasmic reticulum] | several | - | - | -
PAS_chr1-4_0080_Signal peptidase | H2O [cytoplasm] + PAS_chr1-4_0080_translocate_3 [cytoplasm] -> PAS_chr1-4_0080 [endoplasmic reticulum] + PAS_chr1-4_0080_sp [endoplasmic reticulum] | several | - | - | -
PAS_chr1-4_0080_export sp to cytosol | PAS_chr1-4_0080_sp [endoplasmic reticulum] -> PAS_chr1-4_0080_sp [cytoplasm] | several | - | - | -
PAS_chr1-4_0080_M9_Survaliancecplx formation of misfoled protein_Yos9p_Hrd1p_Hrd3p | 8 Ubiquitin_for_Transfer [cytoplasm] + PAS_chr1-4_0080_M9_misf_G5 [endoplasmic reticulum] -> 8 Ubiquitin [cytoplasm] + PAS_chr1-4_0080_M9_misf_G6 [cytoplasm] | several | - | - | -
PAS chr1-4 0080 M9 ERAD sec Dsk2p Rad23p Png1p Uba1p complex | PAS_chr1-4_0080_M9_misf_G6 [cytoplasm] -> 2 N-Acetyl-D-glucosamine 1-phosphate [cytoplasm] + 7 D-Mannose [endoplasmic reticulum] + PAS_chr1-4_0080_misfolding [cytoplasm] | several | - | - | -
PAS_chr1-4_0080_M8_COPII_common_ERGLA_Sec12p_Sar1p_Sec23p_Sec24p_Erv29p COPII formation | PAS_chr1-4_0080_M8_COP_coated [endoplasmic reticulum] -> PAS_chr1-4_0080_M8_COP_coated [cytoplasm] | several | - | - | -
PAS_chr1-4_0080_M8_COPII_common_ERGLA_Ypt1p_Uso1p_Bet3p_Bet5p_Trs20p_Trs23p_Trs31p_Trs33p COPII fusion | H2O [cytoplasm] + GTP [cytoplasm] + PAS_chr1-4_0080_M8_COP_coated [cytoplasm] -> H+ [cytoplasm] + Phosphate [cytoplasm] + GDP [cytoplasm] + PAS_chr1-4_0080_M8 [Golgi] | several | - | - | -
PAS chr1-4 0080 M8 GNG G4 mature GLER COPI formation Arf1p Gea2p Rer1p Erd2p Cop1p Sec26p Sec27p Sec21p Ret2p Sec28p Ret3p | 2 H2O [cytoplasm] + 2 GTP [cytoplasm] + PAS_chr1-4_0080_M8_GNG_G4_mature [Golgi] -> 2 H+ [cytoplasm] + 2 Phosphate [cytoplasm] + 2 GDP [cytoplasm] + PAS_chr1-4_0080_M8_GNG_G4_mature_COPI_G1 [cytoplasm] | several | - | - | -
PAS chr1-4 0080 M8 GNG G4 mature GLER COPI uncoating and fission Rer1p Ret2p Cop1p Sec27p Sec21p Bet1p | PAS_chr1-4_0080_M8_GNG_G4_mature_COPI_G1 [cytoplasm] -> PAS_chr1-4_0080_mature [endoplasmic reticulum] | several | - | - | -
PAS_chr1-4_0090_Post_translation_PSTA_sec_BIP_NEFS_complex | 16 H2O [cytoplasm] + 16 ATP [cytoplasm] + PAS_chr1-4_0090_translocate_3 [cytoplasm] -> 16 H+ [cytoplasm] + 16 Phosphate [cytoplasm] + 16 ADP [cytoplasm] + PAS_chr1-4_0090 [endoplasmic reticulum] | several | - | - | -
PAS_chr1-4_0090_Signal peptidase | H2O [cytoplasm] + PAS_chr1-4_0090_translocate_3 [cytoplasm] -> PAS_chr1-4_0090 [endoplasmic reticulum] + PAS_chr1-4_0090_sp [endoplasmic reticulum] | several | - | - | -
PAS_chr1-4_0090_export sp to cytosol | PAS_chr1-4_0090_sp [endoplasmic reticulum] -> PAS_chr1-4_0090_sp [cytoplasm] | several | - | - | -
PAS_chr1-4_0090_OG_M1_M9_Survaliancecplx formation of misfoled protein_Yos9p_Hrd1p_Hrd3p | 8 Ubiquitin_for_Transfer [cytoplasm] + PAS_chr1-4_0090_OG_M1_M9_misf_G5 [endoplasmic reticulum] -> 8 Ubiquitin [cytoplasm] + PAS_chr1-4_0090_OG_M1_M9_misf_G6 [cytoplasm] | several | - | - | -
PAS chr1-4 0090 OG M1 M9 ERAD sec Dsk2p Rad23p Png1p Uba1p complex | PAS_chr1-4_0090_OG_M1_M9_misf_G6 [cytoplasm] -> 2 N-Acetyl-D-glucosamine 1-phosphate [cytoplasm] + 9 D-Mannose [endoplasmic reticulum] + PAS_chr1-4_0090_misfolding [cytoplasm] | several | - | - | -
PAS_chr1-4_0090_OG_M1_M8_COPII_common_ERGLA_Sec12p_Sar1p_Sec23p_Sec24p_Erv29p COPII formation | PAS_chr1-4_0090_OG_M1_M8_COP_coated [endoplasmic reticulum] -> PAS_chr1-4_0090_OG_M1_M8_COP_coated [cytoplasm] | several | - | - | -
PAS_chr1-4_0090_OG_M1_M8_COPII_common_ERGLA_Ypt1p_Uso1p_bug1p_Bet3p_Bet5p_Trs20p_Trs23p_Trs31p_Trs33p COPII fusion | H2O [cytoplasm] + GTP [cytoplasm] + PAS_chr1-4_0090_OG_M1_M8_COP_coated [cytoplasm] -> H+ [cytoplasm] + Phosphate [cytoplasm] + GDP [cytoplasm] + PAS_chr1-4_0090_OG_M1_M8 [Golgi] | several | - | - | -
PAS chr1-4 0090 OG M1 M8 GNG G4 GOG G1 mature LDSV Arf1p Sec3p Sec5p Sec6p Sec8p Sec10p Sec15p Exo70p Exo84p Sec4p Chc1p Clc1p | H2O [cytoplasm] + GTP [cytoplasm] + PAS_chr1-4_0090_OG_M1_M8_GNG_G4_GOG_G1_mature [Golgi] -> H+ [cytoplasm] + Phosphate [cytoplasm] + GDP [cytoplasm] + PAS_chr1-4_0090_folding [cell envelope] | several | - | - | -
SPRMt2i_no_3_fwd_complex_formation | PAS_chr1-4_0090_folding [cell envelope] -> SPRMt2i_no_3_fwd_complex [cytoplasm] | several | - | - | -
PAS_chr1-4_0093_Post_translation_PSTA_sec_BIP_NEFS_complex | 22 H2O [cytoplasm] + 22 ATP [cytoplasm] + PAS_chr1-4_0093_translocate_3 [cytoplasm] -> 22 H+ [cytoplasm] + 22 Phosphate [cytoplasm] + 22 ADP [cytoplasm] + PAS_chr1-4_0093 [endoplasmic reticulum] | several | - | - | -
PAS_chr1-4_0093_Signal peptidase | H2O [cytoplasm] + PAS_chr1-4_0093_translocate_3 [cytoplasm] -> PAS_chr1-4_0093 [endoplasmic reticulum] + PAS_chr1-4_0093_sp [endoplasmic reticulum] | several | - | - | -
PAS_chr1-4_0093_export sp to cytosol | PAS_chr1-4_0093_sp [endoplasmic reticulum] -> PAS_chr1-4_0093_sp [cytoplasm] | several | - | - | -
PAS chr1-4 0093 M9 ERADM sec Sbh1p Sss1p Ssh1p Cdc48p Ubx2p Ufd1p Npl4p complex | 8 Ubiquitin_for_Transfer [cytoplasm] + PAS_chr1-4_0093_M9_misf_G5 [endoplasmic reticulum] -> 8 Ubiquitin [cytoplasm] + PAS_chr1-4_0093_M9_misf_G6 [cytoplasm] | several | - | - | -
PAS chr1-4 0093 M9 ERAD sec Dsk2p Rad23p Png1p Uba1p complex | PAS_chr1-4_0093_M9_misf_G6 [cytoplasm] -> 6 N-Acetyl-D-glucosamine 1-phosphate [cytoplasm] + 21 D-Mannose [endoplasmic reticulum] + PAS_chr1-4_0093_misfolding [cytoplasm] | several | - | - | -
PAS_chr1-4_0093_M8_COPII_common_ERGLA_Sec12p_Sar1p_Sec23p_Sec24p_Erv29p COPII formation | PAS_chr1-4_0093_M8_COP_coated [endoplasmic reticulum] -> PAS_chr1-4_0093_M8_COP_coated [cytoplasm] | several | - | - | -
PAS_chr1-4_0093_M8_COPII_common_ERGLA_Ypt1p_Uso1p_bug1p_Bet3p_Bet5p_Trs20p_Trs23p_Trs31p_Trs33p COPII fusion | H2O [cytoplasm] + GTP [cytoplasm] + PAS_chr1-4_0093_M8_COP_coated [cytoplasm] -> H+ [cytoplasm] + Phosphate [cytoplasm] + GDP [cytoplasm] + PAS_chr1-4_0093_M8 [Golgi] | several | - | - | -
PAS chr1-4 0093 M8 GNG G4 mature GLER COPI formation Arf1p Gea2p Rer1p Erd2p Cop1p Sec26p Sec27p Sec21p Ret2p Sec28p Ret3p | 2 H2O [cytoplasm] + 2 GTP [cytoplasm] + PAS_chr1-4_0093_M8_GNG_G4_mature [Golgi] -> 2 H+ [cytoplasm] + 2 Phosphate [cytoplasm] + 2 GDP [cytoplasm] + PAS_chr1-4_0093_M8_GNG_G4_mature_COPI_G1 [cytoplasm] | several | - | - | -
PAS chr1-4 0093 M8 GNG G4 mature GLER COPI uncoating and fission Rer1p Ret2p Cop1p Sec27p Sec21p Bet1p | PAS_chr1-4_0093_M8_GNG_G4_mature_COPI_G1 [cytoplasm] -> PAS_chr1-4_0093_mature [endoplasmic reticulum] | several | - | - | -
PAS_chr1-4_0093_M8_GNG_G4_mature_GLER3_final demand | PAS_chr1-4_0093_mature [endoplasmic reticulum] -> PAS_chr1-4_0093_folding [endoplasmic reticulum membrane] | several | - | - | -
PETOHM_PP_no_1_fwd_complex_formation | PAS_chr1-4_0093_folding [endoplasmic reticulum membrane] -> PETOHM_PP_no_1_fwd_complex [cytoplasm] | several | - | - | -
PMETM_PP_no_2_fwd_complex_formation | PAS_chr1-4_0093_folding [endoplasmic reticulum membrane] -> PMETM_PP_no_2_fwd_complex [cytoplasm] | several | - | - | -
MFAPS_PP_no_2_fwd_complex_formation | PAS_chr1-4_0093_folding [endoplasmic reticulum membrane] -> MFAPS_PP_no_2_fwd_complex [cytoplasm] | several | - | - | -
Importing PAS_chr1-4_0104 into m | PAS_chr1-4_0104_peptide [cytoplasm] -> PAS_chr1-4_0104_peptide [mitochondrion] | several | - | - | -
export PAS_chr1-4_0104 subunit from m | PAS_chr1-4_0104_subunit [mitochondrion] -> PAS_chr1-4_0104_subunit [cytoplasm] | several | - | - | -
export PAS_chr1-4_0104 subunit from m | PAS_chr1-4_0104_subunit [mitochondrion] -> PAS_chr1-4_0104_subunit [cytoplasm] | several | - | - | -
Importing PAS_chr1-4_0124 into m | PAS_chr1-4_0124_peptide [cytoplasm] -> PAS_chr1-4_0124_peptide [mitochondrion] | several | - | - | -
export PAS_chr1-4_0124 subunit from m | PAS_chr1-4_0124_subunit [mitochondrion] -> PAS_chr1-4_0124_subunit [cytoplasm] | several | - | - | -
export PAS_chr1-4_0124 subunit from m | PAS_chr1-4_0124_subunit [mitochondrion] -> PAS_chr1-4_0124_subunit [cytoplasm] | several | - | - | -
PAS_chr1-4_0149_Post_translation_PSTA_sec_BIP_NEFS_complex | 9 H2O [cytoplasm] + 9 ATP [cytoplasm] + PAS_chr1-4_0149_translocate_3 [cytoplasm] -> 9 H+ [cytoplasm] + 9 Phosphate [cytoplasm] + 9 ADP [cytoplasm] + PAS_chr1-4_0149 [endoplasmic reticulum] | several | - | - | -
PAS_chr1-4_0149_Signal peptidase | H2O [cytoplasm] + PAS_chr1-4_0149_translocate_3 [cytoplasm] -> PAS_chr1-4_0149 [endoplasmic reticulum] + PAS_chr1-4_0149_sp [endoplasmic reticulum] | several | - | - | -
PAS_chr1-4_0149_export sp to cytosol | PAS_chr1-4_0149_sp [endoplasmic reticulum] -> PAS_chr1-4_0149_sp [cytoplasm] | several | - | - | -
PAS chr1-4 0149 OG M1 ERADM sec Sbh1p Sss1p Ssh1p Cdc48p Ubx2p Ufd1p Npl4p complex | 8 Ubiquitin_for_Transfer [cytoplasm] + PAS_chr1-4_0149_OG_M1_misf_G5 [endoplasmic reticulum] -> 8 Ubiquitin [cytoplasm] + PAS_chr1-4_0149_OG_M1_misf_G6 [cytoplasm] | several | - | - | -
PAS chr1-4 0149 OG M1 ERAD sec Dsk2p Rad23p Png1p Uba1p complex | PAS_chr1-4_0149_OG_M1_misf_G6 [cytoplasm] -> 4 D-Mannose [endoplasmic reticulum] + PAS_chr1-4_0149_misfolding [cytoplasm] | several | - | - | -
PAS_chr1-4_0149_OG_M1_COPII_common_ERGLA_Sec12p_Sar1p_Sec23p_Sec24p_Erv29p COPII formation | PAS_chr1-4_0149_OG_M1_COP_coated [endoplasmic reticulum] -> PAS_chr1-4_0149_OG_M1_COP_coated [cytoplasm] | several | - | - | -
PAS_chr1-4_0149_OG_M1_COPII_common_ERGLA_Ypt1p_Uso1p_bug1p_Bet3p_Bet5p_Trs20p_Trs23p_Trs31p_Trs33p COPII fusion | H2O [cytoplasm] + GTP [cytoplasm] + PAS_chr1-4_0149_OG_M1_COP_coated [cytoplasm] -> H+ [cytoplasm] + Phosphate [cytoplasm] + GDP [cytoplasm] + PAS_chr1-4_0149_OG_M1 [Golgi] | several | - | - | -
PAS chr1-4 0149 OG M1 GOG G1 mature GLER COPI formation Arf1p Gea2p Rer1p Erd2p Cop1p Sec26p Sec27p Sec21p Ret2p Sec28p Ret3p | 2 H2O [cytoplasm] + 2 GTP [cytoplasm] + PAS_chr1-4_0149_OG_M1_GOG_G1_mature [Golgi] -> 2 H+ [cytoplasm] + 2 Phosphate [cytoplasm] + 2 GDP [cytoplasm] + PAS_chr1-4_0149_OG_M1_GOG_G1_mature_COPI_G1 [cytoplasm] | several | - | - | -
PAS chr1-4 0149 OG M1 GOG G1 mature GLER COPI uncoating and fission Rer1p Ret2p Cop1p Sec27p Sec21p Bet1p | PAS_chr1-4_0149_OG_M1_GOG_G1_mature_COPI_G1 [cytoplasm] -> PAS_chr1-4_0149_mature [endoplasmic reticulum] | several | - | - | -
PAS_chr1-4_0149_OG_M1_GOG_G1_mature_GLER3_final demand | PAS_chr1-4_0149_mature [endoplasmic reticulum] -> PAS_chr1-4_0149_folding [endoplasmic reticulum membrane] | several | - | - | -
3DSPHR_no_1_fwd_complex_formation | PAS_chr1-4_0149_folding [endoplasmic reticulum membrane] -> 3DSPHR_no_1_fwd_complex [cytoplasm] | several | - | - | -
PAS_chr1-4_0187_Post_translation_PSTA_sec_BIP_NEFS_complex | 4 H2O [cytoplasm] + 4 ATP [cytoplasm] + PAS_chr1-4_0187_translocate_3 [cytoplasm] -> 4 H+ [cytoplasm] + 4 Phosphate [cytoplasm] + 4 ADP [cytoplasm] + PAS_chr1-4_0187 [endoplasmic reticulum] | several | - | - | -
PAS_chr1-4_0187_Signal peptidase | H2O [cytoplasm] + PAS_chr1-4_0187_translocate_3 [cytoplasm] -> PAS_chr1-4_0187 [endoplasmic reticulum] + PAS_chr1-4_0187_sp [endoplasmic reticulum] | several | - | - | -
PAS_chr1-4_0187_export sp to cytosol | PAS_chr1-4_0187_sp [endoplasmic reticulum] -> PAS_chr1-4_0187_sp [cytoplasm] | several | - | - | -
PAS_chr1-4_0187_ERADM_sec_Sbh1p_Sss1p_Ssh1p_Cdc48p_Ubx2p_Ufd1p_Npl4p_complex | 8 Ubiquitin_for_Transfer [cytoplasm] + PAS_chr1-4_0187_misf_G5 [endoplasmic reticulum] -> 8 Ubiquitin [cytoplasm] + PAS_chr1-4_0187_misf_G6 [cytoplasm] | several | - | - | -
PAS_chr1-4_0187_COPII_common_ERGLA_Sec12p_Sar1p_Sec23p_Sec24p_Erv29p COPII formation | PAS_chr1-4_0187_COP_coated [endoplasmic reticulum] -> PAS_chr1-4_0187_COP_coated [cytoplasm] | several | - | - | -
PAS_chr1-4_0187_COPII_common_ERGLA_Ypt1p_Uso1p_bug1p_Bet3p_Bet5p_Trs20p_Trs23p_Trs31p_Trs33p COPII fusion | H2O [cytoplasm] + GTP [cytoplasm] + PAS_chr1-4_0187_COP_coated [cytoplasm] -> H+ [cytoplasm] + Phosphate [cytoplasm] + GDP [cytoplasm] + PAS_chr1-4_0187 [Golgi] | several | - | - | -
PAS chr1-4 0187 mature GLER COPI formation Arf1p Gea2p Rer1p Erd2p Cop1p Sec26p Sec27p Sec21p Ret2p Sec28p Ret3p | 2 H2O [cytoplasm] + 2 GTP [cytoplasm] + PAS_chr1-4_0187_mature [Golgi] -> 2 H+ [cytoplasm] + 2 Phosphate [cytoplasm] + 2 GDP [cytoplasm] + PAS_chr1-4_0187_mature_COPI_G1 [cytoplasm] | several | - | - | -
PAS chr1-4 0187 mature GLER COPI uncoating and fission Rer1p Ret2p Cop1p Sec27p Sec21p Bet1p | PAS_chr1-4_0187_mature_COPI_G1 [cytoplasm] -> PAS_chr1-4_0187_mature [endoplasmic reticulum] | several | - | - | -
PAS_chr1-4_0187_mature_GLER3_final demand | PAS_chr1-4_0187_mature [endoplasmic reticulum] -> PAS_chr1-4_0187_folding [endoplasmic reticulum membrane] | several | - | - | -
NTMELYSH_no_1_fwd_complex_formation | PAS_chr1-4_0187_folding [endoplasmic reticulum membrane] -> NTMELYSH_no_1_fwd_complex [cytoplasm] | several | - | - | -
BTNCBXLH_no_1_fwd_complex_formation | PAS_chr1-4_0187_folding [endoplasmic reticulum membrane] -> BTNCBXLH_no_1_fwd_complex [cytoplasm] | several | - | - | -
PAS_chr1-4_0194_Post_translation_PSTA_sec_BIP_NEFS_complex | 14 H2O [cytoplasm] + 14 ATP [cytoplasm] + PAS_chr1-4_0194_translocate_3 [cytoplasm] -> 14 H+ [cytoplasm] + 14 Phosphate [cytoplasm] + 14 ADP [cytoplasm] + PAS_chr1-4_0194 [endoplasmic reticulum] | several | - | - | -
PAS_chr1-4_0194_Signal peptidase | H2O [cytoplasm] + PAS_chr1-4_0194_translocate_3 [cytoplasm] -> PAS_chr1-4_0194 [endoplasmic reticulum] + PAS_chr1-4_0194_sp [endoplasmic reticulum] | several | - | - | -
PAS_chr1-4_0194_export sp to cytosol | PAS_chr1-4_0194_sp [endoplasmic reticulum] -> PAS_chr1-4_0194_sp [cytoplasm] | several | - | - | -
PAS_chr1-4_0194_M9_Survaliancecplx formation of misfoled protein_Yos9p_Hrd1p_Hrd3p | 8 Ubiquitin_for_Transfer [cytoplasm] + PAS_chr1-4_0194_M9_misf_G5 [endoplasmic reticulum] -> 8 Ubiquitin [cytoplasm] + PAS_chr1-4_0194_M9_misf_G6 [cytoplasm] | several | - | - | -
PAS chr1-4 0194 M9 ERAD sec Dsk2p Rad23p Png1p Uba1p complex | PAS_chr1-4_0194_M9_misf_G6 [cytoplasm] -> 2 N-Acetyl-D-glucosamine 1-phosphate [cytoplasm] + 7 D-Mannose [endoplasmic reticulum] + PAS_chr1-4_0194_misfolding [cytoplasm] | several | - | - | -
PAS_chr1-4_0194_M8_COPII_common_ERGLA_Sec12p_Sar1p_Sec23p_Sec24p_Erv29p COPII formation | PAS_chr1-4_0194_M8_COP_coated [endoplasmic reticulum] -> PAS_chr1-4_0194_M8_COP_coated [cytoplasm] | several | - | - | -
PAS_chr1-4_0194_M8_COPII_common_ERGLA_Ypt1p_Uso1p_bug1p_Bet3p_Bet5p_Trs20p_Trs23p_Trs31p_Trs33p COPII fusion | H2O [cytoplasm] + GTP [cytoplasm] + PAS_chr1-4_0194_M8_COP_coated [cytoplasm] -> H+ [cytoplasm] + Phosphate [cytoplasm] + GDP [cytoplasm] + PAS_chr1-4_0194_M8 [Golgi] | several | - | - | -
PAS chr1-4 0194 M8 GNG G4 mature LDSV Arf1p Sec3p Sec5p Sec6p Sec8p Sec10p Sec15p Exo70p Exo84p Sec4p Chc1p Clc1p | H2O [cytoplasm] + GTP [cytoplasm] + PAS_chr1-4_0194_M8_GNG_G4_mature [Golgi] -> H+ [cytoplasm] + Phosphate [cytoplasm] + GDP [cytoplasm] + PAS_chr1-4_0194_folding [cell envelope] | several | - | - | -
PTRCt3i_no_1_fwd_complex_formation | PAS_chr1-4_0194_folding [cell envelope] -> PTRCt3i_no_1_fwd_complex [cytoplasm] | several | - | - | -
SPMDt3i_no_1_fwd_complex_formation | PAS_chr1-4_0194_folding [cell envelope] -> SPMDt3i_no_1_fwd_complex [cytoplasm] | several | - | - | -
SPRMt2i_no_1_fwd_complex_formation | PAS_chr1-4_0194_folding [cell envelope] -> SPRMt2i_no_1_fwd_complex [cytoplasm] | several | - | - | -
Importing PAS_chr1-4_0207 into m | PAS_chr1-4_0207_peptide [cytoplasm] -> PAS_chr1-4_0207_peptide [mitochondrion] | several | - | - | -
export PAS_chr1-4_0207 subunit from m | PAS_chr1-4_0207_subunit [mitochondrion] -> PAS_chr1-4_0207_subunit [cytoplasm] | several | - | - | -
export PAS_chr1-4_0207 subunit from m | PAS_chr1-4_0207_subunit [mitochondrion] -> PAS_chr1-4_0207_subunit [cytoplasm] | several | - | - | -
Importing PAS_chr1-4_0212 into n | PAS_chr1-4_0212_peptide [cytoplasm] -> PAS_chr1-4_0212_peptide [nucleus] | several | - | - | -
export PAS_chr1-4_0212 subunit from n | PAS_chr1-4_0212_subunit [nucleus] -> PAS_chr1-4_0212_subunit [cytoplasm] | several | - | - | -
export PAS_chr1-4_0212 subunit from n | PAS_chr1-4_0212_subunit [nucleus] -> PAS_chr1-4_0212_subunit [cytoplasm] | several | - | - | -
Importing PAS_chr1-4_0215 into m | PAS_chr1-4_0215_peptide [cytoplasm] -> PAS_chr1-4_0215_peptide [mitochondrion] | several | - | - | -
export PAS_chr1-4_0215 subunit from m | PAS_chr1-4_0215_subunit [mitochondrion] -> PAS_chr1-4_0215_subunit [cytoplasm] | several | - | - | -
export PAS_chr1-4_0215 subunit from m | PAS_chr1-4_0215_subunit [mitochondrion] -> PAS_chr1-4_0215_subunit [cytoplasm] | several | - | - | -
PAS_chr1-4_0233_Post_translation_PSTA_sec_BIP_NEFS_complex | 28 H2O [cytoplasm] + 28 ATP [cytoplasm] + PAS_chr1-4_0233_translocate_3 [cytoplasm] -> 28 H+ [cytoplasm] + 28 Phosphate [cytoplasm] + 28 ADP [cytoplasm] + PAS_chr1-4_0233 [endoplasmic reticulum] | several | - | - | -
PAS_chr1-4_0233_Signal peptidase | H2O [cytoplasm] + PAS_chr1-4_0233_translocate_3 [cytoplasm] -> PAS_chr1-4_0233 [endoplasmic reticulum] + PAS_chr1-4_0233_sp [endoplasmic reticulum] | several | - | - | -
PAS_chr1-4_0233_export sp to cytosol | PAS_chr1-4_0233_sp [endoplasmic reticulum] -> PAS_chr1-4_0233_sp [cytoplasm] | several | - | - | -
PAS chr1-4 0233 M9 ERADM sec Sbh1p Sss1p Ssh1p Cdc48p Ubx2p Ufd1p Npl4p complex | 8 Ubiquitin_for_Transfer [cytoplasm] + PAS_chr1-4_0233_M9_misf_G5 [endoplasmic reticulum] -> 8 Ubiquitin [cytoplasm] + PAS_chr1-4_0233_M9_misf_G6 [cytoplasm] | several | - | - | -
PAS chr1-4 0233 M9 ERAD sec Dsk2p Rad23p Png1p Uba1p complex | PAS_chr1-4_0233_M9_misf_G6 [cytoplasm] -> 4 N-Acetyl-D-glucosamine 1-phosphate [cytoplasm] + 14 D-Mannose [endoplasmic reticulum] + PAS_chr1-4_0233_misfolding [cytoplasm] | several | - | - | -
PAS_chr1-4_0233_M8_COPII_common_ERGLA_Sec12p_Sar1p_Sec23p_Sec24p_Erv29p COPII formation | PAS_chr1-4_0233_M8_COP_coated [endoplasmic reticulum] -> PAS_chr1-4_0233_M8_COP_coated [cytoplasm] | several | - | - | -
PAS_chr1-4_0233_M8_COPII_common_ERGLA_Ypt1p_Uso1p_bug1p_Bet3p_Bet5p_Trs20p_Trs23p_Trs31p_Trs33p COPII fusion | H2O [cytoplasm] + GTP [cytoplasm] + PAS_chr1-4_0233_M8_COP_coated [cytoplasm] -> H+ [cytoplasm] + Phosphate [cytoplasm] + GDP [cytoplasm] + PAS_chr1-4_0233_M8 [Golgi] | several | - | - | -
PAS chr1-4 0233 M8 GNG G4 mature GLER COPI formation Arf1p Gea2p Rer1p Erd2p Cop1p Sec26p Sec27p Sec21p Ret2p Sec28p Ret3p | 2 H2O [cytoplasm] + 2 GTP [cytoplasm] + PAS_chr1-4_0233_M8_GNG_G4_mature [Golgi] -> 2 H+ [cytoplasm] + 2 Phosphate [cytoplasm] + 2 GDP [cytoplasm] + PAS_chr1-4_0233_M8_GNG_G4_mature_COPI_G1 [cytoplasm] | several | - | - | -
PAS chr1-4 0233 M8 GNG G4 mature GLER COPI uncoating and fission Rer1p Ret2p Cop1p Sec27p Sec21p Bet1p | PAS_chr1-4_0233_M8_GNG_G4_mature_COPI_G1 [cytoplasm] -> PAS_chr1-4_0233_mature [endoplasmic reticulum] | several | - | - | -
PAS_chr1-4_0233_M8_GNG_G4_mature_GLER3_final demand | PAS_chr1-4_0233_mature [endoplasmic reticulum] -> PAS_chr1-4_0233_folding [endoplasmic reticulum membrane] | several | - | - | -
NTP1_no_10_fwd_complex_formation | PAS_chr1-4_0233_folding [endoplasmic reticulum membrane] -> NTP1_no_10_fwd_complex [cytoplasm] | several | - | - | -
Importing PAS_chr1-4_0243 into m | PAS_chr1-4_0243_peptide [cytoplasm] -> PAS_chr1-4_0243_peptide [mitochondrion] | several | - | - | -
export PAS_chr1-4_0243 subunit from m | PAS_chr1-4_0243_subunit [mitochondrion] -> PAS_chr1-4_0243_subunit [cytoplasm] | several | - | - | -
export PAS_chr1-4_0243 subunit from m | PAS_chr1-4_0243_subunit [mitochondrion] -> PAS_chr1-4_0243_subunit [cytoplasm] | several | - | - | -
Importing PAS_chr1-4_0247 into n | PAS_chr1-4_0247_peptide [cytoplasm] -> PAS_chr1-4_0247_peptide [nucleus] | several | - | - | -
export PAS_chr1-4_0247 subunit from n | PAS_chr1-4_0247_subunit [nucleus] -> PAS_chr1-4_0247_subunit [cytoplasm] | several | - | - | -
export PAS_chr1-4_0247 subunit from n | PAS_chr1-4_0247_subunit [nucleus] -> PAS_chr1-4_0247_subunit [cytoplasm] | several | - | - | -
Importing PAS_chr1-4_0254 into m | PAS_chr1-4_0254_peptide [cytoplasm] -> PAS_chr1-4_0254_peptide [mitochondrion] | several | - | - | -
export PAS_chr1-4_0254 subunit from m | PAS_chr1-4_0254_subunit [mitochondrion] -> PAS_chr1-4_0254_subunit [cytoplasm] | several | - | - | -
export PAS_chr1-4_0254 subunit from m | PAS_chr1-4_0254_subunit [mitochondrion] -> PAS_chr1-4_0254_subunit [cytoplasm] | several | - | - | -
PAS_chr1-4_0274_Post_translation_PSTA_sec_BIP_NEFS_complex | 4 H2O [cytoplasm] + 4 ATP [cytoplasm] + PAS_chr1-4_0274_translocate_3 [cytoplasm] -> 4 H+ [cytoplasm] + 4 Phosphate [cytoplasm] + 4 ADP [cytoplasm] + PAS_chr1-4_0274 [endoplasmic reticulum] | several | - | - | -
PAS_chr1-4_0274_Signal peptidase | H2O [cytoplasm] + PAS_chr1-4_0274_translocate_3 [cytoplasm] -> PAS_chr1-4_0274 [endoplasmic reticulum] + PAS_chr1-4_0274_sp [endoplasmic reticulum] | several | - | - | -
PAS_chr1-4_0274_export sp to cytosol | PAS_chr1-4_0274_sp [endoplasmic reticulum] -> PAS_chr1-4_0274_sp [cytoplasm] | several | - | - | -
PAS_chr1-4_0274_OG_M1_M9_Survaliancecplx formation of misfoled protein_Yos9p_Hrd1p_Hrd3p | 8 Ubiquitin_for_Transfer [cytoplasm] + PAS_chr1-4_0274_OG_M1_M9_misf_G5 [endoplasmic reticulum] -> 8 Ubiquitin [cytoplasm] + PAS_chr1-4_0274_OG_M1_M9_misf_G6 [cytoplasm] | several | - | - | -
PAS chr1-4 0274 OG M1 M9 ERAD sec Dsk2p Rad23p Png1p Uba1p complex | PAS_chr1-4_0274_OG_M1_M9_misf_G6 [cytoplasm] -> 2 N-Acetyl-D-glucosamine 1-phosphate [cytoplasm] + 8 D-Mannose [endoplasmic reticulum] + PAS_chr1-4_0274_misfolding [cytoplasm] | several | - | - | -
PAS_chr1-4_0274_OG_M1_M8_COPII_common_ERGLA_Sec12p_Sar1p_Sec23p_Sec24p_Erv29p COPII formation | PAS_chr1-4_0274_OG_M1_M8_COP_coated [endoplasmic reticulum] -> PAS_chr1-4_0274_OG_M1_M8_COP_coated [cytoplasm] | several | - | - | -
PAS_chr1-4_0274_OG_M1_M8_COPII_common_ERGLA_Ypt1p_Uso1p_bug1p_Bet3p_Bet5p_Trs20p_Trs23p_Trs31p_Trs33p COPII fusion | H2O [cytoplasm] + GTP [cytoplasm] + PAS_chr1-4_0274_OG_M1_M8_COP_coated [cytoplasm] -> H+ [cytoplasm] + Phosphate [cytoplasm] + GDP [cytoplasm] + PAS_chr1-4_0274_OG_M1_M8 [Golgi] | several | - | - | -